lane122s000601_bin.4.o (franciscozorrilla/soil_auxo): Alternate Carbon Metabolism
Organism: an organism or community that the file does not name
38 reactions and 21 genes.
The model file names no subsystems; reactions are grouped by the subsystem or pathway that their identifiers have in BiGG, VMH, KEGG or MetaCyc, so a group may be only a fragment of its pathway.

- 2-Inosose → D-2,3-Diketo 4-deoxy-epi-inositol + H2O in the cytosol. 2-Inosose dehydratase (EC 4.2.1.44), encoded by k141_302415_flag_1_multi_5_0000_len_18468_11.
- N-acetylmuramate 6-phosphate + H2O → N-Acetyl-D-glucosamine 6-phosphate + D-Lactate in the cytosol. N-acetylmuramate 6-phosphate hydrolase (EC 4.2.1.126), no gene assigned.
- N-Acetyl-D-glucosamine 6-phosphate + H2O → Acetate + D-Glucosamine 6-phosphate in the cytosol. N-acetylglucosamine-6-phosphate deacetylase (EC 3.5.1.25), encoded by k141_62412_flag_0_multi_3_9282_len_6078_5.
- Methanol + NAD+ ⇌ Formaldehyde + H+ + NADH in the cytosol. Alcohol dehydrogenase (methanol) (EC 1.1.1.244), no gene assigned.
- D-Glyceraldehyde + H+ + NADH ⇌ Glycerol + NAD+ in the cytosol. Alcohol dehydrogenase (glycerol) (EC 1.1.1.21, 1.1.1.72), no gene assigned.
- D-Altronate → 2-Dehydro-3-deoxy-D-gluconate + H2O in the cytosol. Altronate hydrolase (EC 4.2.1.7), no gene assigned.
- 2-Dehydro-3-deoxy-D-gluconate + ATP → 2-Dehydro-3-deoxy-D-gluconate 6-phosphate + ADP + H+ in the cytosol. 2-dehydro-3-deoxygluconokinase (EC 2.7.1.178, 2.7.1.45), encoded by k141_619817_flag_0_multi_5_3529_len_16796_10.
- Acetyl-CoA + Butyrate (n-C4:0) → Acetate + Butanoyl-CoA in the cytosol. Acetyl-CoA:butyrate-CoA transferase (EC 2.8.3.8), no gene assigned.
- Cyclic diguanosine monophosphate + H2O → 5-Phosphoguanylyl(3->5)guanosine + H+ in the cytosol. 3,5-cyclic-nucleotide phosphodiesterase, encoded by k141_172580_flag_0_multi_5_9955_len_13572_2 or k141_305816_flag_1_multi_3_6677_len_11711_4 or k141_405458_flag_1_multi_3_6369_len_8359_1 or k141_492052_flag_1_multi_4_3055_len_7329_1.
- Cytidine + H2O → Cytosine + D-Ribose in the cytosol. Cytidine hydrolase (EC 3.2.2.3, 3.2.2.8), encoded by k141_373604_flag_0_multi_4_6590_len_6567_5.
- ATP + 2-Deoxy-5-keto-D-gluconic acid → ADP + 2-Deoxy-5-keto-D-gluconic acid 6-phosphate + H+ in the cytosol. 2-Deoxy-5-Keto-D-gluconate kinase (EC 2.7.1.92), encoded by k141_302415_flag_1_multi_5_0000_len_18468_13.
- 2-Deoxy-5-keto-D-gluconic acid 6-phosphate → Dihydroxyacetone phosphate + Malonate semialdehyde in the cytosol. 2-Deoxy-5-keto-D-gluconate 6-phosphate aldolase (EC 4.1.2.29), no gene assigned.
- Dihydroxyacetone phosphate + H2O → Dihydroxyacetone + Phosphate in the cytosol. Alkaline phosphatase (EC 3.1.3.1, 3.1.3.2), encoded by k141_110011_flag_1_multi_4_9965_len_13747_8.
- Glycerol 3-phosphate + NADP+ ⇌ Dihydroxyacetone phosphate + H+ + NADPH in the cytosol. Glycerol-3-phosphate dehydrogenase (NADP) (EC 1.1.1.94), encoded by k141_87050_flag_1_multi_5_7793_len_29755_25.
- ATP + Deoxyribose → 2-Deoxy-D-ribose 5-phosphate + ADP + H+ in the cytosol. Deoxyribokinase (EC 2.7.1.15), no gene assigned.
- 2-Deoxy-D-ribose 5-phosphate → Acetaldehyde + Glyceraldehyde 3-phosphate in the cytosol. Deoxyribose-phosphate aldolase (EC 4.1.2.4), no gene assigned.
- D-Galacturonate ⇌ D-Tagaturonate in the cytosol. Glucuronate isomerase (D-galacturonate) (EC 5.3.1.12), no gene assigned.
- D-Altronate + NAD+ ⇌ H+ + NADH + D-Tagaturonate in the cytosol. Tagaturonate reductase (EC 1.1.1.58), no gene assigned.
- Myo-Inositol + O2 ⇌ D-Glucuronate + H2O + H+ in the cytosol. Myo-Inositol:oxygen oxidoreductase (EC 1.13.99.1), no gene assigned.
- H2O + Lactose → D-Galactose + D-Glucose in the cytosol. B-galactosidase (EC 3.2.1.108, 3.2.1.23), encoded by k141_579147_flag_1_multi_8_0000_len_8969_4.
- ATP + D-Galactose ⇌ ADP + Alpha-D-Galactose 1-phosphate + H+ in the cytosol. Galactokinase (EC 2.7.1.6), no gene assigned.
- Alpha-D-Galactose 1-phosphate + UDPglucose ⇌ D-Glucose 1-phosphate + UDPgalactose in the cytosol. UDPglucose--hexose-1-phosphate uridylyltransferase (EC 2.7.7.12), no gene assigned.
- UDPglucose ⇌ UDPgalactose in the cytosol. UDPglucose 4-epimerase (EC 5.1.3.2), no gene assigned.
- H2O + Lactose → D-Galactose + D-Glucose in the periplasm. B-galactosidase (EC 3.2.1.108, 3.2.1.23), encoded by k141_312032_flag_1_multi_5_9016_len_8127_2.
- D-Malate + NAD+ → CO2 + NADH + Pyruvate in the cytosol. Malate decarboxylating oxidoreductase (decarboxylating) (EC 1.1.1.83), no gene assigned.
- Methylisocitrate ⇌ Pyruvate + Succinate in the cytosol. Methylisocitrate lyase (EC 4.1.3.30), encoded by k141_287957_flag_0_multi_5_0000_len_9261_5.
- 3-Methylbutanoic acid + Succinyl-CoA ⇌ Isovaleryl-CoA + Succinate in the cytosol. 3-oxoacid CoA-transferase (Succinyl-CoA: 3-methylbutanoate), encoded by k141_646467_flag_1_multi_5_0000_len_19255_3.
- FAD + Isovaleryl-CoA ⇌ 3-Methylbut-2-enoyl-CoA + FADH2 in the cytosol. 3-Methylbutanoyl-CoA:(acceptor) 2,3-oxidoreductase (EC 1.3.8.4, 1.3.8.7, 1.3.99.10), encoded by k141_620441_flag_1_multi_3_0000_len_5052_4.
- H2O + Oxaloacetate + Propanoyl-CoA → 2-Methylcitrate + CoA + H+ in the cytosol. 2-methylcitrate synthase (EC 2.3.3.5), no gene assigned.
- 2-Methylcitrate → Cis-2-Methylaconitate + H2O in the cytosol. 2-methylcitrate dehydratase (EC 4.2.1.79), no gene assigned.
- Cis-2-Methylaconitate + H2O ⇌ Methylisocitrate in the cytosol. 2-methylisocitrate dehydratase (EC 4.2.1.99), encoded by k141_356424_flag_1_multi_3_0000_len_22009_4 or k141_356424_flag_1_multi_3_0000_len_22009_7.
- D-Mannose 1-phosphate ⇌ D-Mannose 6-phosphate in the cytosol. Phosphomannomutase (EC 5.4.2.8), encoded by k141_29515_flag_1_multi_6_5344_len_24009_14.
- D-Mannose 6-phosphate ⇌ D-Fructose 6-phosphate in the cytosol. Mannose-6-phosphate isomerase (EC 5.3.1.8), no gene assigned.
- ADP + Propanoyl phosphate ⇌ ATP + Propionate (n-C3:0) in the cytosol. Propionate kinase (EC 2.7.2.15), no gene assigned.
- H2O + Uridine → D-Ribose + Uracil in the cytosol. Uridine hydrolase (EC 3.2.2.3), encoded by k141_373604_flag_0_multi_4_6590_len_6567_5.
- FAD + Pentanoyl-CoA ⇌ FADH2 + Pent-2-enoyl-CoA in the cytosol. Acyl-CoA dehydrogenase (pentanoyl-CoA), encoded by k141_375723_flag_0_multi_4_9713_len_10747_5.
- ATP + D-Gluconate → 6-Phospho-D-gluconate + ADP + H+ in the cytosol. Gluconokinase (EC 2.7.1.12), encoded by k141_555077_flag_0_multi_5_0000_len_18622_13.
- 6-Phospho-D-gluconate + H2O → D-Gluconate + Phosphate in the cytosol. Phosphogluconate phosphatase, no gene assigned.